A KEGG organism pathway
Organism: Corynebacterium pseudotuberculosis 267 (Prokaryotes > Bacteria > Actinomycetota > Corynebacterium)
Genes are placed on KEGG's reference pathway by orthology. The organism may not use every step.

Reactions:
  L-Selenocysteine => L-Alanine + Hydrogen selenide. L-Selenocysteine + Reduced acceptor <=> Hydrogen selenide + L-Alanine + Acceptor (R03599, EC 4.4.1.16). Catalysed by cysteine desulfurase / selenocysteine lyase: csdA (Cp267_1139).
  Selenohomocysteine => L-Selenomethionine. Selenohomocysteine + 5-Methyltetrahydropteroyltri-L-glutamate <=> L-Selenomethionine + Tetrahydropteroyltri-L-glutamate (R09365, EC 2.1.1.13). Catalysed by 5-methyltetrahydrofolate--homocysteine methyltransferase: metH (Cp267_1098).
  L-Selenomethionine => Selenomethionyl-tRNA(Met). ATP + L-Selenomethionine + tRNA(Met) <=> AMP + Diphosphate + Selenomethionyl-tRNA(Met) (R04773, EC 6.1.1.10). Catalysed by methionyl-tRNA synthetase: metG (Cp267_0709).
  Selenite => Hydrogen selenide. Hydrogen selenide + 3 NADP+ + 3 H2O <=> Selenite + 3 NADPH + 5 H+ (R03596, EC 1.8.1.9). Catalysed by thioredoxin reductase (NADPH): trxB (Cp267_2178).
  Methylselenic acid => Methaneselenol. 2 NADPH + 2 H+ + Methylselenic acid <=> 2 NADP+ + 2 H2O + Methaneselenol (R09372, EC 1.8.1.9). Catalysed by thioredoxin reductase (NADPH): trxB.

The pathway described above: Selenocompound metabolism - Corynebacterium pseudotuberculosis 267
KEGG pathway cor00450
Class: Metabolism > Metabolism of other amino acids
